Organism: Mus musculus
Category: Metabolic

Reactions
1. NADH + Dihydroxyacetone phosphate + Hydrogen Ion => NAD + Glycerol 3-phosphate; catalysed by Glycerol-3-phosphate dehydrogenase [NAD(+)], cytoplasmic (Gpd1)
2. Anteisopentacosanoyl-CoA + Glycerol 3-phosphate => Coenzyme A + LPA(a-25:0/0:0); catalysed by Glycerol-3-phosphate acyltransferase 1, mitochondrial (Gpam)
3. Transport: LPA(a-25:0/0:0) [Mitochondrial Outer Membrane] => LPA(a-25:0/0:0) [Endoplasmic Reticulum Membrane]
4. LPA(a-25:0/0:0) + Lauroyl-CoA => Coenzyme A + PA(a-25:0/12:0); catalysed by 1-acyl-sn-glycerol-3-phosphate acyltransferase beta (Agpat2)
5. Water + PA(a-25:0/12:0) => Phosphate + DG(a-25:0/12:0/0:0); catalysed by Phosphatidate phosphatase LPIN1 (Lpin1)
6. Anteisopentadecanoyl-CoA + DG(a-25:0/12:0/0:0) => Coenzyme A + TG(a-25:0/12:0/a-15:0); catalysed by Diacylglycerol O-acyltransferase 1 (Dgat1)

Linked pathways
Glycolysis via Dihydroxyacetone phosphate

Proteins
Diacylglycerol O-acyltransferase 1 (Dgat1, Q9Z2A7); Glycerol-3-phosphate acyltransferase 1, mitochondrial (Gpam, Q61586); Phosphatidate phosphatase LPIN1 (Lpin1, Q91ZP3); 1-acyl-sn-glycerol-3-phosphate acyltransferase beta (Agpat2, Q8K3K7); Glycerol-3-phosphate dehydrogenase [NAD(+)], cytoplasmic (Gpd1, P13707)

Metabolites
Anteisopentacosanoyl-CoA; Anteisopentadecanoyl-CoA; Coenzyme A; DG(a-25:0/12:0/0:0); Dihydroxyacetone phosphate; Glycerol 3-phosphate; Hydrogen Ion; LPA(a-25:0/0:0); Lauroyl-CoA; NAD; NADH; PA(a-25:0/12:0); Phosphate; TG(a-25:0/12:0/a-15:0); Water

Description
A triglyceride (TG, triacylglycerol, TAG, or triacylglyceride) is an ester derived from glycerol and three fatty acids. Triglycerides are the main constituents of body fat in humans and other animals, as well as vegetable fat. They are also present in the blood to enable the bidirectional transference of adipose fat and blood glucose from the liver, and are a major component of human skin oils (Wikipedia). De novo biosynthesis of triglycerides is also known as the phosphatidic acid pathway, and it is mainly associated with the liver and adipose tissue. All membrane-localized enzymes are coloured dark green in the image. First, dihydroxyacetone phosphate (or glycerone phosphate) from glycolysis is used by the cytosolic enzyme glycerol-3-phosphate dehydrogenase [NAD(+)] to synthesize sn-glycerol 3-phosphate. Second, the mitochondrial outer membrane enzyme glycerol-3-phosphate acyltransferase esterifies an acyl-group to the sn-1 position of sn-glycerol 3-phosphate to form 1-acyl-sn-glycerol 3-phosphate (lysophosphatidic acid or LPA). The next three steps are localized to the endoplasmic reticulum membrane. The enzyme 1-acyl-sn-glycerol-3-phosphate acyltransferase converts LPA into phosphatidic acid (1,2-diacyl-sn-glycerol 3-phosphate) by esterifying an acyl-group to the sn-2 position of the glycerol backbone. Next, magnesium-dependent phosphatidate phosphatase catalyzes the conversion of phosphatidic acid into diacylglycerol. Last, the enzyme diacylglycerol O-acyltransferase synthesizes triacylglycerol from diacylglycerol and a fatty acyl-CoA.

Pathway: De Novo Triacylglycerol Biosynthesis TG(a-25:0/12:0/a-15:0) (SMP0103363, PW104403)